Organism: Escherichia coli O26:H11 str. 11368
Category: Metabolite Pathway / Metabolic
Propagated by homology from SMP0002070

Summary:
The enzymes involved in the decarboxylation of succinate to propionate are encoded in the Escherichia coli operon. A CoA transferase reaction is catalyzed by YgfH with succinyl CoA and propionyl CoA donating and succinate and propionate accepting. Sbm, sleeping beauty mutase or methylmalonyl-CoA mutase, is an apoenzyme that is activated by binding of adenosylcobalamin. Sbm catalyzes the methylmalonyl CoA mutase reaction. The metabolic function if this pathway is still unknown.

References:
PMID 1355087, PMID 18950999, PMID 9278503, PMID 16738553, PMID 10769117

Pathway: Conversion of Succinate to Propanoate (SMP0348430)